One subsystem of AGORA2 Raoultella ornithinolytica B6, a genome-scale metabolic model of Raoultella ornithinolytica B6, version 2.01: 438 reactions (part 2 of 2).

reaction | equation | compartment | EC | gene rule | PMID
glycerol-3-phosphate transport in via proton symport irreversible, periplasmatic | Glycerol 3-phosphate [periplasm] + H+ [periplasm] → Glycerol 3-phosphate [cytosol] + H+ [cytosol] | several | - | - | -
Gly-Cys diffusion extracellular to periplasm | Gly-Cys [extracellular space] ⇌ Gly-Cys [periplasm] | several | - | - | -
Gly-Cys ABC transporter, periplasmatic | ATP [cytosol] + Gly-Cys [periplasm] + H2O [cytosol] → ADP [cytosol] + Gly-Cys [cytosol] + H+ [cytosol] + phosphate [cytosol] | several | - | - | -
Glycerol diffusion extracellular to periplasm | Glycerol [extracellular space] ⇌ Glycerol [periplasm] | several | - | - | -
Glycerol Transport via Channel, periplasmatic | Glycerol [cytosol] ⇌ Glycerol [periplasm] | several | - | - | -
Glycyl-L-glutamine diffusion extracellular to periplasm | Glycyl-L-glutamine [extracellular space] ⇌ Glycyl-L-glutamine [periplasm] | several | - | - | -
Glycyl-L-glutamine transport via ABC system, periplasmatic | ATP [cytosol] + Glycyl-L-glutamine [periplasm] + H2O [cytosol] → ADP [cytosol] + Glycyl-L-glutamine [cytosol] + H+ [cytosol] + phosphate [cytosol] | several | - | - | -
Glycyl-L-glutamate diffusion extracellular to periplasm | Glycyl-L-glutamate [extracellular space] ⇌ Glycyl-L-glutamate [periplasm] | several | - | - | -
Glycyl-L-glutamate transport via ABC system, periplasmatic | ATP [cytosol] + Glycyl-L-glutamate [periplasm] + H2O [cytosol] → ADP [cytosol] + Glycyl-L-glutamate [cytosol] + H+ [cytosol] + phosphate [cytosol] | several | - | - | -
Glycylleucine diffusion extracellular to periplasm | Glycylleucine [extracellular space] ⇌ Glycylleucine [periplasm] | several | - | - | -
Transport of Glycylleucine by the Apical Pept1 Amino Acid Transporters, periplasmatic | Glycylleucine [periplasm] + H+ [periplasm] → Glycylleucine [cytosol] + H+ [cytosol] | several | - | - | -
Glycyl-L-methionine diffusion extracellular to periplasm | Glycyl-L-methionine [extracellular space] ⇌ Glycyl-L-methionine [periplasm] | several | - | - | -
Glycyl-L-methionine transport via ABC system, periplasmatic | ATP [cytosol] + Glycyl-L-methionine [periplasm] + H2O [cytosol] → ADP [cytosol] + Glycyl-L-methionine [cytosol] + H+ [cytosol] + phosphate [cytosol] | several | - | - | -
Glycylphenylalanine diffusion extracellular to periplasm | Glycylphenylalanine [extracellular space] ⇌ Glycylphenylalanine [periplasm] | several | - | - | -
Glycyl-L-phenylalanine transport via ABC system, periplasmatic | ATP [cytosol] + Glycylphenylalanine [periplasm] + H2O [cytosol] → ADP [cytosol] + Glycylphenylalanine [cytosol] + H+ [cytosol] + phosphate [cytosol] | several | - | - | -
Glycylproline diffusion extracellular to periplasm | Glycylproline [extracellular space] ⇌ Glycylproline [periplasm] | several | - | - | -
Glycyl-L-proline transport via ABC system, periplasmatic | ATP [cytosol] + Glycylproline [periplasm] + H2O [cytosol] → ADP [cytosol] + Glycylproline [cytosol] + H+ [cytosol] + phosphate [cytosol] | several | - | - | -
Glycyl-L-tyrosine diffusion extracellular to periplasm | Glycyl-L-tyrosine [extracellular space] ⇌ Glycyl-L-tyrosine [periplasm] | several | - | - | -
Glycyl-L-tyrosine transport via ABC system, periplasmatic | ATP [cytosol] + Glycyl-L-tyrosine [periplasm] + H2O [cytosol] → ADP [cytosol] + Glycyl-L-tyrosine [cytosol] + H+ [cytosol] + phosphate [cytosol] | several | - | - | -
Glycine diffusion extracellular to periplasm | Glycine [extracellular space] ⇌ Glycine [periplasm] | several | - | - | -
Glycine Reversible Transport via Proton Symport, periplasmatic | Glycine [periplasm] + H+ [periplasm] ⇌ Glycine [cytosol] + H+ [cytosol] | several | - | - | -
Guanosine diffusion extracellular to periplasm | Guanosine [extracellular space] ⇌ Guanosine [periplasm] | several | - | - | -
Guanosine Transport in via Proton Symport Reversible, periplasmatic | Guanosine [periplasm] + H+ [periplasm] ⇌ Guanosine [cytosol] + H+ [cytosol] | several | - | - | -
Water diffusion extracellular to periplasm | H2O [extracellular space] ⇌ H2O [periplasm] | several | - | - | -
H2O Transport via Diffusion, periplasmatic | H2O [periplasm] ⇌ H2O [cytosol] | several | - | - | -
Hexadecanoate (n-C16:0) diffusion extracellular to periplasm | Hexadecanoate (n-C16:0) [extracellular space] ⇌ Hexadecanoate (n-C16:0) [periplasm] | several | - | - | -
Hexadecanoate transport via proton symport, periplasmatic | H+ [periplasm] + Hexadecanoate (n-C16:0) [periplasm] → H+ [cytosol] + Hexadecanoate (n-C16:0) [cytosol] | several | - | - | -
hexanesulfonate diffusion extracellular to periplasm | hexanesulfonate [extracellular space] ⇌ hexanesulfonate [periplasm] | several | - | - | -
hexanesulfonate transport via ABC system, periplasmatic | ATP [cytosol] + H2O [cytosol] + hexanesulfonate [periplasm] → ADP [cytosol] + H+ [cytosol] + hexanesulfonate [cytosol] + phosphate [cytosol] | several | - | - | -
Mercury (Hg+2) ABC transporter, periplasmatic | ATP [cytosol] + H2O [cytosol] + Hg2+ [cytosol] → ADP [cytosol] + H+ [cytosol] + Hg2+ [periplasm] + phosphate [cytosol] | several | - | - | -
Hg2+ diffusion extracellular to periplasm | Hg2+ [extracellular space] ⇌ Hg2+ [periplasm] | several | - | - | -
L-histidine diffusion extracellular to periplasm | L-histidine [extracellular space] ⇌ L-histidine [periplasm] | several | - | - | -
L-histidine transport via ABC system, periplasmatic | ATP [cytosol] + H2O [cytosol] + L-histidine [periplasm] → ADP [cytosol] + H+ [cytosol] + L-histidine [cytosol] + phosphate [cytosol] | several | 3.6.3.21 | - | -
Hypoxanthine diffusion extracellular to periplasm | Hypoxanthine [extracellular space] ⇌ Hypoxanthine [periplasm] | several | - | - | -
Hypoxanthine transport irreversible, periplasmatic | Hypoxanthine [periplasm] → Hypoxanthine [cytosol] | several | - | - | -
proton diffusion extracellular to periplasm | H+ [extracellular space] ⇌ H+ [periplasm] | several | - | - | -
L-isoleucine diffusion extracellular to periplasm | L-isoleucine [extracellular space] ⇌ L-isoleucine [periplasm] | several | - | - | -
L-isoleucine transport via ABC system, periplasmatic | ATP [cytosol] + H2O [cytosol] + L-isoleucine [periplasm] → ADP [cytosol] + H+ [cytosol] + L-isoleucine [cytosol] + phosphate [cytosol] | several | - | - | -
L-isoleucine reversible transport via proton symport, periplasmatic | H+ [periplasm] + L-isoleucine [periplasm] ⇌ H+ [cytosol] + L-isoleucine [cytosol] | several | - | - | -
Indole diffusion extracellular to periplasm | Indole [extracellular space] ⇌ Indole [periplasm] | several | - | - | -
Indole transport via proton symport, reversible, periplasmatic | H+ [periplasm] + Indole [periplasm] ⇌ H+ [cytosol] + Indole [cytosol] | several | - | - | -
myo-inositol diffusion extracellular to periplasm | myo-inositol [extracellular space] ⇌ myo-inositol [periplasm] | several | - | - | -
Transport of Inositol via Proton Symport, periplasmatic | H+ [periplasm] + myo-inositol [periplasm] ⇌ H+ [cytosol] + myo-inositol [cytosol] | several | - | - | -
Inosine diffusion extracellular to periplasm | Inosine [extracellular space] ⇌ Inosine [periplasm] | several | - | - | -
Inosine Transport in via Proton Symport, Reversible, periplasmatic | H+ [periplasm] + Inosine [periplasm] ⇌ H+ [cytosol] + Inosine [cytosol] | several | - | - | -
Isethionic acid diffusion extracellular to periplasm | Isethionic acid [extracellular space] ⇌ Isethionic acid [periplasm] | several | - | - | -
isethionate transport via ABC system, periplasmatic | ATP [cytosol] + H2O [cytosol] + Isethionic acid [periplasm] → ADP [cytosol] + H+ [cytosol] + Isethionic acid [cytosol] + phosphate [cytosol] | several | - | - | -
Isoniazid diffusion extracellular to periplasm | Isoniazid [extracellular space] ⇌ Isoniazid [periplasm] | several | - | - | -
Isoniazid permease, periplasmatic | Isoniazid [periplasm] ⇌ Isoniazid [cytosol] | several | - | - | -
potassium diffusion extracellular to periplasm | potassium [extracellular space] ⇌ potassium [periplasm] | several | - | - | -
potassium transport via uniport reversible (facilitated diffusion), periplasmatic | potassium [periplasm] ⇌ potassium [cytosol] | several | - | - | -
potassium proton antiporter irreversible, periplasmatic | H+ [periplasm] + potassium [cytosol] → H+ [cytosol] + potassium [periplasm] | several | - | - | -
Lactulose diffusion extracellular to periplasm | Lactulose [extracellular space] ⇌ Lactulose [periplasm] | several | - | - | -
Lactulose transport via proton symport, periplasmatic | H+ [periplasm] + Lactulose [periplasm] ⇌ H+ [cytosol] + Lactulose [cytosol] | several | - | - | -
D-lactate diffusion extracellular to periplasm | D-lactate [extracellular space] ⇌ D-lactate [periplasm] | several | - | - | -
D-Lactate Transport via Proton Symport, periplasmatic | H+ [periplasm] + D-lactate [periplasm] ⇌ H+ [cytosol] + D-lactate [cytosol] | several | - | - | -
L-lactate diffusion extracellular to periplasm | L-lactate [extracellular space] ⇌ L-lactate [periplasm] | several | - | - | -
L-Lactate Reversible Transport via Proton Symport, periplasmatic | H+ [periplasm] + L-lactate [periplasm] ⇌ H+ [cytosol] + L-lactate [cytosol] | several | - | - | -
Lactose diffusion extracellular to periplasm | Lactose [extracellular space] ⇌ Lactose [periplasm] | several | - | - | -
lactose transport via ABC system (import), periplasmatic | ATP [cytosol] + H2O [cytosol] + Lactose [periplasm] → ADP [cytosol] + H+ [cytosol] + Lactose [cytosol] + phosphate [cytosol] | several | - | - | -
Lactose transport via proton symport, periplasmatic | H+ [periplasm] + Lactose [periplasm] ⇌ H+ [cytosol] + Lactose [cytosol] | several | - | - | -
L-cysteate(1-) diffusion extracellular to periplasm | L-cysteate(1-) [extracellular space] ⇌ L-cysteate(1-) [periplasm] | several | - | - | -
L-cysteate transport via ABC system, periplasmatic | L-cysteate(1-) [periplasm] + ATP [cytosol] + H2O [cytosol] → L-cysteate(1-) [cytosol] + ADP [cytosol] + H+ [cytosol] + phosphate [cytosol] | several | - | - | -
L-leucine diffusion extracellular to periplasm | L-leucine [extracellular space] ⇌ L-leucine [periplasm] | several | - | - | -
L-leucine transport via ABC system, periplasmatic | ATP [cytosol] + H2O [cytosol] + L-leucine [periplasm] → ADP [cytosol] + H+ [cytosol] + L-leucine [cytosol] + phosphate [cytosol] | several | - | - | -
L-leucine reversible transport via proton symport, periplasmatic | H+ [periplasm] + L-leucine [periplasm] ⇌ H+ [cytosol] + L-leucine [cytosol] | several | - | - | -
Maltohexaose diffusion extracellular to periplasm | Maltohexaose [extracellular space] ⇌ Maltohexaose [periplasm] | several | - | - | -
maltohexaose transport via ABC system, periplasmatic | ATP [cytosol] + H2O [cytosol] + Maltohexaose [periplasm] → ADP [cytosol] + H+ [cytosol] + Maltohexaose [cytosol] + phosphate [cytosol] | several | - | - | -
maltotriose diffusion extracellular to periplasm | maltotriose [extracellular space] ⇌ maltotriose [periplasm] | several | - | - | -
Maltotriose transport via ABC system, periplasmatic | ATP [cytosol] + H2O [cytosol] + maltotriose [periplasm] → ADP [cytosol] + H+ [cytosol] + maltotriose [cytosol] + phosphate [cytosol] | several | 3.6.3 | - | -
Maltose diffusion extracellular to periplasm | Maltose [extracellular space] ⇌ Maltose [periplasm] | several | - | - | -
maltose transport via ABC system, periplasmatic | ATP [cytosol] + H2O [cytosol] + Maltose [periplasm] → ADP [cytosol] + H+ [cytosol] + Maltose [cytosol] + phosphate [cytosol] | several | 3.6.3.19 | - | -
maltose transport via PEP:Pyr PTS, periplasmatic | Maltose [periplasm] + Phosphoenolpyruvate [cytosol] → Maltose 6-phosphate [cytosol] + Pyruvate [cytosol] | several | - | - | -
(S)-malate(2-) diffusion extracellular to periplasm | L-malate [extracellular space] ⇌ L-malate [periplasm] | several | - | - | -
na1[c]/malate symporter, periplasmatic | L-malate [periplasm] + Sodium [periplasm] ⇌ L-malate [cytosol] + Sodium [cytosol] | several | - | - | -
L-malate reversible transport via proton symport, periplasmatic | H+ [periplasm] + L-malate [periplasm] ⇌ H+ [cytosol] + L-malate [cytosol] | several | - | - | -
Malate transport via proton symport (2 H), periplasmatic | 2 H+ [periplasm] + L-malate [periplasm] → 2 H+ [cytosol] + L-malate [cytosol] | several | - | - | -
D-Mannose 6-phosphate diffusion extracellular to periplasm | D-Mannose 6-phosphate [extracellular space] ⇌ D-Mannose 6-phosphate [periplasm] | several | - | - | -
Mannose-6-phosphate transport via phosphate antiport, periplasmatic | D-Mannose 6-phosphate [periplasm] + 2 phosphate [cytosol] → D-Mannose 6-phosphate [cytosol] + 2 phosphate [periplasm] | several | - | - | -
mannotriose (beta-1,4) diffusion extracellular to periplasm | mannotriose (beta-1,4) [extracellular space] ⇌ mannotriose (beta-1,4) [periplasm] | several | - | - | -
mannotriose transport via ABC transporter, periplasmatic | ATP [cytosol] + H2O [cytosol] + mannotriose (beta-1,4) [periplasm] → ADP [cytosol] + H+ [cytosol] + mannotriose (beta-1,4) [cytosol] + phosphate [cytosol] | several | - | - | -
Melibiose diffusion extracellular to periplasm | Melibiose [extracellular space] ⇌ Melibiose [periplasm] | several | - | - | -
melibiose transport via ABC system (import), periplasmatic | ATP [cytosol] + H2O [cytosol] + Melibiose [periplasm] → ADP [cytosol] + H+ [cytosol] + Melibiose [cytosol] + phosphate [cytosol] | several | - | - | -
L-methionyl-L-alanine diffusion extracellular to periplasm | L-methionyl-L-alanine [extracellular space] ⇌ L-methionyl-L-alanine [periplasm] | several | - | - | -
L-methionyl-L-alanine transport via ABC system, periplasmatic | ATP [cytosol] + H2O [cytosol] + L-methionyl-L-alanine [periplasm] → ADP [cytosol] + H+ [cytosol] + L-methionyl-L-alanine [cytosol] + phosphate [cytosol] | several | - | - | -
L-methionine-R-sulfoxide diffusion extracellular to periplasm | L-methionine-R-sulfoxide [extracellular space] ⇌ L-methionine-R-sulfoxide [periplasm] | several | - | - | -
L-methionine R-oxide transport via ABC system, periplasmatic | ATP [cytosol] + H2O [cytosol] + L-methionine-R-sulfoxide [periplasm] → ADP [cytosol] + H+ [cytosol] + L-methionine-R-sulfoxide [cytosol] + phosphate [cytosol] | several | - | - | -
L-Methionine Sulfoxide diffusion extracellular to periplasm | L-Methionine Sulfoxide [extracellular space] ⇌ L-Methionine Sulfoxide [periplasm] | several | - | - | -
L-methionine S-oxide transport via ABC system, periplasmatic | ATP [cytosol] + H2O [cytosol] + L-Methionine Sulfoxide [periplasm] → ADP [cytosol] + H+ [cytosol] + L-Methionine Sulfoxide [cytosol] + phosphate [cytosol] | several | - | - | -
D-Methionine diffusion extracellular to periplasm | D-Methionine [extracellular space] ⇌ D-Methionine [periplasm] | several | - | - | -
D-methionine transport via ABC system, periplasmatic | ATP [cytosol] + H2O [cytosol] + D-Methionine [periplasm] → ADP [cytosol] + H+ [cytosol] + D-Methionine [cytosol] + phosphate [cytosol] | several | - | - | -
L-methionine diffusion extracellular to periplasm | L-methionine [extracellular space] ⇌ L-methionine [periplasm] | several | - | - | -
L-methionine transport via ABC system, periplasmatic | ATP [cytosol] + H2O [cytosol] + L-methionine [periplasm] → ADP [cytosol] + H+ [cytosol] + L-methionine [cytosol] + phosphate [cytosol] | several | - | - | -
magnesium diffusion extracellular to periplasm | magnesium [extracellular space] ⇌ magnesium [periplasm] | several | - | - | -
magnesium transport via ABC system, periplasmatic | ATP [cytosol] + H2O [cytosol] + magnesium [periplasm] → ADP [cytosol] + H+ [cytosol] + magnesium [cytosol] + phosphate [cytosol] | several | - | - | -
magnesium transport in/out via permease (no H+), periplasmatic | magnesium [cytosol] ⇌ magnesium [periplasm] | several | - | - | -
Mn2+ diffusion extracellular to periplasm | Mn2+ [extracellular space] ⇌ Mn2+ [periplasm] | several | - | - | -
manganese transport via ABC system, periplasmatic | ATP [cytosol] + H2O [cytosol] + Mn2+ [periplasm] → ADP [cytosol] + H+ [cytosol] + Mn2+ [cytosol] + phosphate [cytosol] | several | - | - | -
manganese transport in via proton symport, periplasmatic | H+ [periplasm] + Mn2+ [periplasm] → H+ [cytosol] + Mn2+ [cytosol] | several | - | - | -
D-Mannitol diffusion extracellular to periplasm | D-Mannitol [extracellular space] ⇌ D-Mannitol [periplasm] | several | - | - | -
mannitol transport via PEP:Pyr PTS, periplasmatic | D-Mannitol [periplasm] + Phosphoenolpyruvate [cytosol] → D-Mannitol 1-phosphate [cytosol] + Pyruvate [cytosol] | several | - | - | -
3-(n-Morpholino)Propanesulfonic Acid diffusion extracellular to periplasm | 3-(n-Morpholino)Propanesulfonic Acid [extracellular space] ⇌ 3-(n-Morpholino)Propanesulfonic Acid [periplasm] | several | - | - | -
MOPS transport via ABC system, periplasmatic | ATP [cytosol] + H2O [cytosol] + 3-(n-Morpholino)Propanesulfonic Acid [periplasm] → ADP [cytosol] + H+ [cytosol] + 3-(n-Morpholino)Propanesulfonic Acid [cytosol] + phosphate [cytosol] | several | - | - | -
methanesulfonate diffusion extracellular to periplasm | methanesulfonate [extracellular space] ⇌ methanesulfonate [periplasm] | several | - | - | -
methanesulfonate transport via ABC system (periplasm), periplasmatic | ATP [cytosol] + H2O [cytosol] + methanesulfonate [periplasm] → ADP [cytosol] + H+ [cytosol] + methanesulfonate [cytosol] + phosphate [cytosol] | several | - | - | -
Sodium diffusion extracellular to periplasm | Sodium [extracellular space] ⇌ Sodium [periplasm] | several | - | - | -
sodium transport out via proton antiport, periplasmatic | H+ [periplasm] + Sodium [cytosol] → H+ [cytosol] + Sodium [periplasm] | several | - | - | -
Nitrosochloramphenicol diffusion extracellular to periplasm | Nitrosochloramphenicol [extracellular space] ⇌ Nitrosochloramphenicol [periplasm] | several | - | - | -
Transport of Ammonium ion, periplasmatic | Ammonium [periplasm] ⇌ Ammonium [cytosol] | several | - | - | -
Ammonium diffusion extracellular to periplasm | Ammonium [extracellular space] ⇌ Ammonium [periplasm] | several | - | - | -
nickel diffusion extracellular to periplasm | nickel [extracellular space] ⇌ nickel [periplasm] | several | - | - | -
nickel transport via ABC system, periplasmatic | ATP [cytosol] + H2O [cytosol] + nickel [periplasm] → ADP [cytosol] + H+ [cytosol] + nickel [cytosol] + phosphate [cytosol] | several | - | - | -
NMN diffusion extracellular to periplasm | NMN [extracellular space] ⇌ NMN [periplasm] | several | - | - | -
NMN permease, periplasmatic | NMN [periplasm] → NMN [cytosol] | several | - | - | -
Nitrate diffusion extracellular to periplasm | Nitrate [extracellular space] ⇌ Nitrate [periplasm] | several | - | - | -
nitrate transport via ABC system, periplasmatic | ATP [cytosol] + H2O [cytosol] + Nitrate [periplasm] → ADP [cytosol] + H+ [cytosol] + Nitrate [cytosol] + phosphate [cytosol] | several | 3.6.3.26 | - | -
Nitrazepam, Benzalin, Neozepam diffusion extracellular to periplasm | Nitrazepam, Benzalin, Neozepam [extracellular space] ⇌ Nitrazepam, Benzalin, Neozepam [periplasm] | several | - | - | -
O2 transport in via diffusion, periplasmatic | O2 [periplasm] → O2 [cytosol] | several | - | - | -
O2 diffusion extracellular to periplasm | O2 [extracellular space] ⇌ O2 [periplasm] | several | - | - | -
octadecanoate (n-C18:0) diffusion extracellular to periplasm | octadecanoate (n-C18:0) [extracellular space] ⇌ octadecanoate (n-C18:0) [periplasm] | several | - | - | -
Octadecanoate transport via proton symport, periplasmatic | H+ [periplasm] + octadecanoate (n-C18:0) [periplasm] → H+ [cytosol] + octadecanoate (n-C18:0) [cytosol] | several | - | - | -
Oxalate secretion by diffusion, periplasmatic | oxalate(2-) [cytosol] → oxalate(2-) [periplasm] | several | - | - | -
oxalate(2-) diffusion extracellular to periplasm | oxalate(2-) [extracellular space] ⇌ oxalate(2-) [periplasm] | several | - | - | -
Lead diffusion extracellular to periplasm | Lead [extracellular space] ⇌ Lead [periplasm] | several | - | - | -
Lead (Pb+2) ABC transporter, periplasmatic | ATP [cytosol] + H2O [cytosol] + Lead [cytosol] → ADP [cytosol] + H+ [cytosol] + Lead [periplasm] + phosphate [cytosol] | several | - | - | -
Protoheme diffusion extracellular to periplasm | Protoheme [extracellular space] ⇌ Protoheme [periplasm] | several | - | - | -
Heme transport via ABC system, periplasmatic | ATP [cytosol] + H2O [cytosol] + Protoheme [periplasm] → ADP [cytosol] + H+ [cytosol] + Protoheme [cytosol] + phosphate [cytosol] | several | - | - | -
L-phenylalanine diffusion extracellular to periplasm | L-phenylalanine [extracellular space] ⇌ L-phenylalanine [periplasm] | several | - | - | -
L-phenylalanine reversible transport via proton symport, periplasmatic | H+ [periplasm] + L-phenylalanine [periplasm] ⇌ H+ [cytosol] + L-phenylalanine [cytosol] | several | - | - | -
phosphate transport via ABC system, periplasmatic | ATP [cytosol] + H2O [cytosol] + phosphate [periplasm] → ADP [cytosol] + H+ [cytosol] + 2 phosphate [cytosol] | several | - | - | -
PIt6b irreversible, periplasmatic | H+ [periplasm] + phosphate [periplasm] → H+ [cytosol] + phosphate [cytosol] | several | - | - | -
PIt7ir, periplasmatic | 3 Sodium [periplasm] + phosphate [periplasm] → 3 Sodium [cytosol] + phosphate [cytosol] | several | - | - | -
hydrogenphosphate diffusion extracellular to periplasm | phosphate [extracellular space] ⇌ phosphate [periplasm] | several | - | - | -
(R)-Pantothenate diffusion extracellular to periplasm | (R)-Pantothenate [extracellular space] ⇌ (R)-Pantothenate [periplasm] | several | - | - | -
Pantothenate sodium symporter, periplasmatic | Sodium [periplasm] + (R)-Pantothenate [periplasm] → Sodium [cytosol] + (R)-Pantothenate [cytosol] | several | - | - | -
Diphosphate export via proton symport, periplasmatic | H+ [cytosol] + Diphosphate [cytosol] → H+ [periplasm] + Diphosphate [periplasm] | several | - | - | -
Diphosphate diffusion extracellular to periplasm | Diphosphate [extracellular space] ⇌ Diphosphate [periplasm] | several | - | - | -
Phenylpropanoate diffusion extracellular to periplasm | Phenylpropanoate [extracellular space] ⇌ Phenylpropanoate [periplasm] | several | - | - | -
3-phenylpropionate transport via proton symport, reversible, periplasmatic | H+ [periplasm] + Phenylpropanoate [periplasm] ⇌ H+ [cytosol] + Phenylpropanoate [cytosol] | several | - | - | -
L-proline diffusion extracellular to periplasm | L-proline [extracellular space] ⇌ L-proline [periplasm] | several | - | - | -
Transport of Proline via Pat4, periplasmatic | L-proline [periplasm] ⇌ L-proline [cytosol] | several | - | - | -
L-proline transport via ABC system, periplasmatic | ATP [cytosol] + H2O [cytosol] + L-proline [periplasm] → ADP [cytosol] + H+ [cytosol] + phosphate [cytosol] + L-proline [cytosol] | several | - | - | -
L proline transport in via proton symport, periplasmatic | H+ [periplasm] + L-proline [periplasm] → H+ [cytosol] + L-proline [cytosol] | several | - | - | -
Na+/Proline-L Symporter, periplasmatic | Sodium [periplasm] + L-proline [periplasm] → Sodium [cytosol] + L-proline [cytosol] | several | - | - | -
Putrescine diffusion extracellular to periplasm | Putrescine [extracellular space] ⇌ Putrescine [periplasm] | several | - | - | -
Putrescine-ABC transport, periplasmatic | ATP [cytosol] + H2O [cytosol] + Putrescine [periplasm] → ADP [cytosol] + H+ [cytosol] + phosphate [cytosol] + Putrescine [cytosol] | several | 3.6.3.31 | - | -
putrescine excretion (cytosol to extracellular), periplasmatic | Putrescine [cytosol] → Putrescine [periplasm] | several | - | - | -
R406 diffusion extracellular to periplasm | R406 [extracellular space] ⇌ R406 [periplasm] | several | - | - | -
R788 (Fostamatinib) diffusion extracellular to periplasm | R788 (Fostamatinib) [extracellular space] ⇌ R788 (Fostamatinib) [periplasm] | several | - | - | -
Raffinose diffusion extracellular to periplasm | Raffinose [extracellular space] ⇌ Raffinose [periplasm] | several | - | - | -
raffinose transport via ABC system (import), periplasmatic | ATP [cytosol] + H2O [cytosol] + Raffinose [periplasm] → ADP [cytosol] + H+ [cytosol] + phosphate [cytosol] + Raffinose [cytosol] | several | - | - | -
D-ribose diffusion extracellular to periplasm | D-ribose [extracellular space] ⇌ D-ribose [periplasm] | several | - | - | -
D-ribose transport via ABC system, periplasmatic | ATP [cytosol] + H2O [cytosol] + D-ribose [periplasm] → ADP [cytosol] + H+ [cytosol] + phosphate [cytosol] + D-ribose [cytosol] | several | 3.6.3.17 | - | -
D-ribose transport out via ABC system, periplasmatic | ATP [cytosol] + H2O [cytosol] + D-ribose [cytosol] → ADP [cytosol] + H+ [cytosol] + phosphate [cytosol] + D-ribose [periplasm] | several | - | - | -
L-Rhamnose diffusion extracellular to periplasm | L-Rhamnose [extracellular space] ⇌ L-Rhamnose [periplasm] | several | - | - | -
L-rhamnose transport via proton symport, periplasmatic | H+ [periplasm] + L-Rhamnose [periplasm] ⇌ H+ [cytosol] + L-Rhamnose [cytosol] | several | - | - | -
Salicin diffusion extracellular to periplasm | Salicin [extracellular space] ⇌ Salicin [periplasm] | several | - | - | -
salicin transport via PEP:Pyr PTS, periplasmatic | Phosphoenolpyruvate [cytosol] + Salicin [periplasm] → Pyruvate [cytosol] + Salicin 6-phosphate [cytosol] | several | - | - | -
D-glucitol diffusion extracellular to periplasm | D-glucitol [extracellular space] ⇌ D-glucitol [periplasm] | several | - | - | -
D sorbitol transport via PEPPyr PTS, periplasmatic | Phosphoenolpyruvate [cytosol] + D-glucitol [periplasm] → Pyruvate [cytosol] + D-Sorbitol 6-phosphate [cytosol] | several | - | - | -
D sorbitol transport in via proton symport, periplasmatic | H+ [periplasm] + D-glucitol [periplasm] ⇌ H+ [cytosol] + D-glucitol [cytosol] | several | - | - | -
D-serine diffusion extracellular to periplasm | D-serine [extracellular space] ⇌ D-serine [periplasm] | several | - | - | -
d_Serine transport via proton symport, periplasmatic | H+ [periplasm] + D-serine [periplasm] ⇌ H+ [cytosol] + D-serine [cytosol] | several | - | - | -
L-serine diffusion extracellular to periplasm | L-serine [extracellular space] ⇌ L-serine [periplasm] | several | - | - | -
L-serine reversible transport via proton symport, periplasmatic | H+ [periplasm] + L-serine [periplasm] ⇌ H+ [cytosol] + L-serine [cytosol] | several | - | - | -
Siroheme diffusion extracellular to periplasm | Siroheme [extracellular space] ⇌ Siroheme [periplasm] | several | - | - | -
Siroheme transport via ABC system, periplasmatic | ATP [cytosol] + H2O [cytosol] + Siroheme [periplasm] → ADP [cytosol] + H+ [cytosol] + phosphate [cytosol] + Siroheme [cytosol] | several | - | - | -
sulfate diffusion extracellular to periplasm | sulfate [extracellular space] ⇌ sulfate [periplasm] | several | - | - | -
sulfate transport in via proton symport, periplasmatic | H+ [periplasm] + sulfate [periplasm] ⇌ H+ [cytosol] + sulfate [cytosol] | several | - | - | -
sulfate transport via ABC system, periplasmatic | ATP [cytosol] + H2O [cytosol] + sulfate [periplasm] → ADP [cytosol] + H+ [cytosol] + phosphate [cytosol] + sulfate [cytosol] | several | 3.6.3.25 | - | -
Spermidine diffusion extracellular to periplasm | Spermidine [extracellular space] ⇌ Spermidine [periplasm] | several | - | - | -
spermidine transport via ABC system, periplasmatic | ATP [cytosol] + H2O [cytosol] + Spermidine [periplasm] → ADP [cytosol] + H+ [cytosol] + phosphate [cytosol] + Spermidine [cytosol] | several | 3.6.3.31 | - | -
spermidine excretion (cytosol to extracellular), periplasmatic | Spermidine [cytosol] → Spermidine [periplasm] | several | - | - | -
L-Sorbose diffusion extracellular to periplasm | L-Sorbose [extracellular space] ⇌ L-Sorbose [periplasm] | several | - | - | -
L-sorbose transport via ABC system, periplasmatic | ATP [cytosol] + H2O [cytosol] + L-Sorbose [periplasm] → ADP [cytosol] + H+ [cytosol] + phosphate [cytosol] + L-Sorbose [cytosol] | several | - | - | -
Stachyose diffusion extracellular to periplasm | Stachyose [extracellular space] ⇌ Stachyose [periplasm] | several | - | - | -
stachyose transport via ABC system (import), periplasmatic | ATP [cytosol] + H2O [cytosol] + Stachyose [periplasm] → ADP [cytosol] + H+ [cytosol] + phosphate [cytosol] + Stachyose [cytosol] | several | - | - | -
Succinate diffusion extracellular to periplasm | Succinate [extracellular space] ⇌ Succinate [periplasm] | several | - | - | -
succinate transport via proton symport (2 H), periplasmatic | 2 H+ [periplasm] + Succinate [periplasm] → 2 H+ [cytosol] + Succinate [cytosol] | several | - | - | -
succinate transport via proton symport, periplasmatic | H+ [periplasm] + Succinate [periplasm] ⇌ H+ [cytosol] + Succinate [cytosol] | several | - | - | -
Succintate transport via proton symport (3 H), periplasmatic | 3 H+ [periplasm] + Succinate [periplasm] → 3 H+ [cytosol] + Succinate [cytosol] | several | - | - | -
Sucrose diffusion extracellular to periplasm | Sucrose [extracellular space] ⇌ Sucrose [periplasm] | several | - | - | -
sucrose transport via PEP:Pyr PTS, periplasmatic | Phosphoenolpyruvate [cytosol] + Sucrose [periplasm] → Pyruvate [cytosol] + Sucrose 6-phosphate [cytosol] | several | - | - | -
sulfoacetate diffusion extracellular to periplasm | sulfoacetate [extracellular space] ⇌ sulfoacetate [periplasm] | several | - | - | -
sulfoacetate transport via ABC system, periplasmatic | ATP [cytosol] + H2O [cytosol] + sulfoacetate [periplasm] → ADP [cytosol] + H+ [cytosol] + phosphate [cytosol] + sulfoacetate [cytosol] | several | - | - | -
Taurine diffusion extracellular to periplasm | Taurine [extracellular space] ⇌ Taurine [periplasm] | several | - | - | -
taurine transport via ABC system, periplasmatic | ATP [cytosol] + H2O [cytosol] + Taurine [periplasm] → ADP [cytosol] + H+ [cytosol] + phosphate [cytosol] + Taurine [cytosol] | several | 3.6.3.36 | - | -
Thiamin diffusion extracellular to periplasm | Thiamin [extracellular space] ⇌ Thiamin [periplasm] | several | - | - | -
thiamine transport via ABC system, periplasmatic | ATP [cytosol] + H2O [cytosol] + Thiamin [periplasm] → ADP [cytosol] + H+ [cytosol] + phosphate [cytosol] + Thiamin [cytosol] | several | - | - | -
Thiamine Transport in via Proton Antiport, periplasmatic | H+ [cytosol] + Thiamin [periplasm] ⇌ H+ [periplasm] + Thiamin [cytosol] | several | - | - | -
L-threonine diffusion extracellular to periplasm | L-threonine [extracellular space] ⇌ L-threonine [periplasm] | several | - | - | -
L-threonine reversible transport via proton symport, periplasmatic | H+ [periplasm] + L-threonine [periplasm] ⇌ H+ [cytosol] + L-threonine [cytosol] | several | - | - | -
Thymidine diffusion extracellular to periplasm | Thymidine [extracellular space] ⇌ Thymidine [periplasm] | several | - | - | -
Thymidine Transport in via Proton Symport Reversible, periplasmatic | H+ [periplasm] + Thymidine [periplasm] ⇌ H+ [cytosol] + Thymidine [cytosol] | several | - | - | -
Trehalose diffusion extracellular to periplasm | Trehalose [extracellular space] ⇌ Trehalose [periplasm] | several | - | - | -
trehalose transport via PEP:Pyr PTS, periplasmatic | Phosphoenolpyruvate [cytosol] + Trehalose [periplasm] → Pyruvate [cytosol] + alpha,alpha-Trehalose 6-phosphate [cytosol] | several | 2.7.1.69 | - | -
L-tryptophan diffusion extracellular to periplasm | L-tryptophan [extracellular space] ⇌ L-tryptophan [periplasm] | several | - | - | -
L-tryptophan reversible transport via proton symport, periplasmatic | H+ [periplasm] + L-tryptophan [periplasm] ⇌ H+ [cytosol] + L-tryptophan [cytosol] | several | - | - | -
thiosulfate(2-) diffusion extracellular to periplasm | thiosulfate(2-) [extracellular space] ⇌ thiosulfate(2-) [periplasm] | several | - | - | -
thiosulfate transport via ABC system, periplasmatic | ATP [cytosol] + H2O [cytosol] + thiosulfate(2-) [periplasm] → ADP [cytosol] + H+ [cytosol] + phosphate [cytosol] + thiosulfate(2-) [cytosol] | several | 3.6.3.25 | - | -
tetradecanoate (n-C14:0) diffusion extracellular to periplasm | tetradecanoate (n-C14:0) [extracellular space] ⇌ tetradecanoate (n-C14:0) [periplasm] | several | - | - | -
Tetradecanoate transport via proton symport, periplasmatic | H+ [periplasm] + tetradecanoate (n-C14:0) [periplasm] → H+ [cytosol] + tetradecanoate (n-C14:0) [cytosol] | several | - | - | -
L-tyrosine diffusion extracellular to periplasm | L-tyrosine [extracellular space] ⇌ L-tyrosine [periplasm] | several | - | - | -
L-tyrosine reversible transport via proton symport, periplasmatic | H+ [periplasm] + L-tyrosine [periplasm] ⇌ H+ [cytosol] + L-tyrosine [cytosol] | several | - | - | -
uracil diffusion extracellular to periplasm | uracil [extracellular space] ⇌ uracil [periplasm] | several | - | - | -
uracil transport in via proton symport, periplasmatic | H+ [periplasm] + uracil [periplasm] → H+ [cytosol] + uracil [cytosol] | several | - | - | -
Urea diffusion extracellular to periplasm | Urea [extracellular space] ⇌ Urea [periplasm] | several | - | - | -
Urea Transport via Facilitate Diffusion, periplasmatic | Urea [periplasm] ⇌ Urea [cytosol] | several | - | - | -
Uridine diffusion extracellular to periplasm | Uridine [extracellular space] ⇌ Uridine [periplasm] | several | - | - | -
Uridine Transport in via Proton Symport Reversible, periplasmatic | H+ [periplasm] + Uridine [periplasm] ⇌ H+ [cytosol] + Uridine [cytosol] | several | - | - | -
L-valine diffusion extracellular to periplasm | L-valine [extracellular space] ⇌ L-valine [periplasm] | several | - | - | -
L-valine transport via ABC system, periplasmatic | ATP [cytosol] + H2O [cytosol] + L-valine [periplasm] → ADP [cytosol] + H+ [cytosol] + phosphate [cytosol] + L-valine [cytosol] | several | - | - | -
L-valine reversible transport via proton symport, periplasmatic | H+ [periplasm] + L-valine [periplasm] ⇌ H+ [cytosol] + L-valine [cytosol] | several | - | - | -
Xanthine diffusion extracellular to periplasm | Xanthine [extracellular space] ⇌ Xanthine [periplasm] | several | - | - | -
xanthine transport in via proton symport, periplasmatic | H+ [periplasm] + Xanthine [periplasm] → H+ [cytosol] + Xanthine [cytosol] | several | - | - | -
aldehydo-D-xylose diffusion extracellular to periplasm | aldehydo-D-xylose [extracellular space] ⇌ aldehydo-D-xylose [periplasm] | several | - | - | -
D-xylose transport via ABC system, periplasmatic | ATP [cytosol] + H2O [cytosol] + aldehydo-D-xylose [periplasm] → ADP [cytosol] + H+ [cytosol] + phosphate [cytosol] + aldehydo-D-xylose [cytosol] | several | - | - | -
D-Xylose Reversible Transport, periplasmatic | aldehydo-D-xylose [periplasm] ⇌ aldehydo-D-xylose [cytosol] | several | - | - | -
Zinc diffusion extracellular to periplasm | Zinc [extracellular space] ⇌ Zinc [periplasm] | several | - | - | -
zinc transport via ABC system, periplasmatic | ATP [cytosol] + H2O [cytosol] + Zinc [periplasm] → ADP [cytosol] + H+ [cytosol] + phosphate [cytosol] + Zinc [cytosol] | several | 3.6.3.5 | - | -

Subsystem: Transport, periplasmatic